One subsystem of Bacteroides_thetaiotaomicron_VPI_5482.mat&Lactobacillus_plantarum_JDM1.mat (Aruldoss-Immanuel/Community_model), a genome-scale metabolic model of Bacteroides thetaiotaomicron: 28 reactions and 56 genes.

reaction | equation | compartment | EC | gene rule | PMID
alcohol dehydrogenase (glycerol) | D-Glyceraldehyde + H+ + NADH <-> Glycerol + NAD+ | c org1 | - | 6666666.58896.peg.4716_org1 or 6666666.58896.peg.3861_org1 | -
D-Lactate dehydrogenase irreversible | 2 Ferricytochrome c + (R)-lactate -> 2 Ferrocytochrome C + 2 H+ + pyruvate | c org1 | - | 6666666.58896.peg.1677_org1 | -
D-Lactate Dehydrogenase | (R)-lactate + NAD+ <-> H+ + NADH + pyruvate | c org1 | - | 6666666.58896.peg.1677_org1 | -
pyruvate formate lyase | CoA + pyruvate -> Acetyl-CoA + Formate | c org1 | - | (6666666.58896.peg.3153_org1 or 6666666.58896.peg.5043_org1) or (6666666.58896.peg.1109_org1 or 6666666.58896.peg.3154_org1 or 6666666.58896.peg.5042_org1) | -
Acetyl-CoA:carbon-dioxide ligase (ADP-forming) | Acetyl-CoA + Carboxybiotin-carboxyl-carrier protein -> Holocarboxylase (biotin covalent bound to Lys residue of apoC) + Malonyl-CoA | c org1 | - | (6666666.58896.peg.1544_org1 or 6666666.58896.peg.2050_org1) and (6666666.58896.peg.1544_org1 or 6666666.58896.peg.2050_org1) | -
Pyruvate-flavodoxin oxidoreductase (EC 1.2.7.-) | Acetyl-CoA + CO2 + Reduced ferredoxin <-> CoA + Oxidized ferredoxin + H+ + pyruvate | c org1 | - | 6666666.58896.peg.1860_org1 | -
pyruvate oxidase | H2O + pyruvate + Ubiquinone-8 -> acetate + CO2 + Ubiquinol-8 | c org1 | - | 6666666.58896.peg.1944_org1 or 6666666.58896.peg.1942_org1 | -
acetate kinase | acetate + ATP <-> Acetyl phosphate + ADP | c org1 | - | 6666666.58896.peg.3941_org1 | -
phosphotransacetylase | Acetyl-CoA + phosphate <-> Acetyl phosphate + CoA | c org1 | - | 6666666.58896.peg.3940_org1 | -
Lactaldehyde Dehydrogenase | H2O + (S)-lactaldehyde + NAD+ -> 2 H+ + (S)-lactate + NADH | c org1 | - | 226186.12.peg.3829_org1 | -
D-lactate dehydrogenase | (R)-lactate + Ubiquinone-8 -> pyruvate + Ubiquinol-8 | c org1 | - | 6666666.58896.peg.1677_org1 | -
Malic Enzyme (NADP) | (S)-malate(2-) + NADP+ -> CO2 + NADPH + pyruvate | c org1 | - | 6666666.58896.peg.2105_org1 | -
Methylglyoxal Synthase | Dihydroxyacetone phosphate -> methylglyoxal + phosphate | c org1 | - | 6666666.58896.peg.2311_org1 or 6666666.58896.peg.1158_org1 | -
Lactoylglutathione Lyase | Reduced glutathione + methylglyoxal -> (R)-S-lactoylglutathionate(1-) | c org1 | - | 6666666.58896.peg.1682_org1 | -
acetaldehyde dehydrogenase (acetylating) | acetaldehyde + CoA + NAD+ <-> Acetyl-CoA + H+ + NADH | c org2 | - | 644042.15.peg.3026_org2 or 644042.15.peg.291_org2 | -
Acetyl-CoA:carbon-dioxide ligase (ADP-forming) | Acetyl-CoA + Carboxybiotin-carboxyl-carrier protein -> Holocarboxylase (biotin covalent bound to Lys residue of apoC) + Malonyl-CoA | c org2 | - | (644042.15.peg.539_org2 or 644042.15.peg.1447_org2) and (644042.15.peg.540_org2 or 644042.15.peg.1448_org2) | -
phosphotransacetylase | Acetyl-CoA + phosphate <-> Acetyl phosphate + CoA | c org2 | - | 644042.15.peg.682_org2 | -
acetate kinase | acetate + ATP <-> Acetyl phosphate + ADP | c org2 | - | 644042.15.peg.1925_org2 or 644042.15.peg.274_org2 or 644042.15.peg.196_org2 | -
alcohol dehydrogenase (glycerol) | D-Glyceraldehyde + H+ + NADH <-> Glycerol + NAD+ | c org2 | - | 644042.15.peg.1434_org2 or 644042.15.peg.3026_org2 or 644042.15.peg.2385_org2 or 644042.15.peg.291_org2 or 644042.15.peg.2518_org2 | -
Dihydroxyacetone phosphotransferase | glycerone + Phosphoenolpyruvate -> Dihydroxyacetone phosphate + pyruvate | c org2 | - | 644042.15.peg.158_org2 or 644042.15.peg.159_org2 or (644042.15.peg.156_org2 or 644042.15.peg.157_org2) or 644042.15.peg.159_org2 | -
D-Lactate Dehydrogenase | (R)-lactate + NAD+ <-> H+ + NADH + pyruvate | c org2 | - | 644042.15.peg.742_org2 or 644042.15.peg.741_org2 or 644042.15.peg.1763_org2 | -
pyruvate formate lyase | CoA + pyruvate -> Acetyl-CoA + Formate | c org2 | - | (644042.15.peg.2752_org2 or 644042.15.peg.2152_org2) or (644042.15.peg.2150_org2 or 644042.15.peg.2753_org2) | -
pyruvate oxidase | H+ + O2 + phosphate + pyruvate -> Acetyl phosphate + CO2 + Hydrogen peroxide | c org2 | - | 644042.15.peg.2966_org2 or 644042.15.peg.724_org2 or 644042.15.peg.2968_org2 or 644042.15.peg.721_org2 or 644042.15.peg.2178_org2 or 644042.15.peg.723_org2 | -
D-Lactate dehydrogenase irreversible | 2 Ferricytochrome c + (R)-lactate -> 2 Ferrocytochrome C + 2 H+ + pyruvate | c org2 | - | 644042.15.peg.742_org2 or 644042.15.peg.741_org2 or 644042.15.peg.1763_org2 | -
D-lactate dehydrogenase | (R)-lactate + Ubiquinone-8 -> pyruvate + Ubiquinol-8 | c org2 | - | 644042.15.peg.742_org2 or 644042.15.peg.741_org2 or 644042.15.peg.1763_org2 | -
L-Lactate dehydrogenase, irreversible | 2 Ferricytochrome c + (S)-lactate -> 2 Ferrocytochrome C + 2 H+ + pyruvate | c org2 | - | 644042.15.peg.442_org2 or 644042.15.peg.2017_org2 or 644042.15.peg.315_org2 or 644042.15.peg.1076_org2 or 644042.15.peg.1847_org2 or 644042.15.peg.925_org2 | -
L-Lactate dehydrogenase (ubiquinone) | (S)-lactate + Ubiquinone-8 -> pyruvate + Ubiquinol-8 | c org2 | - | 644042.15.peg.442_org2 or 644042.15.peg.2017_org2 or 644042.15.peg.315_org2 or 644042.15.peg.1076_org2 or 644042.15.peg.1847_org2 or 644042.15.peg.925_org2 | -
L-Lactate dehydrogenase (menaquinone) | (S)-lactate + Menaquinone 8 -> Menaquinol 8 + pyruvate | c org2 | - | 644042.15.peg.442_org2 or 644042.15.peg.2017_org2 or 644042.15.peg.315_org2 or 644042.15.peg.1076_org2 or 644042.15.peg.1847_org2 or 644042.15.peg.925_org2 | -

Genes: 6666666.58896.peg.1544_org1, 6666666.58896.peg.2050_org1, 6666666.58896.peg.3941_org1, 6666666.58896.peg.4716_org1, 6666666.58896.peg.3861_org1, 6666666.58896.peg.1677_org1, 226186.12.peg.3829_org1, 6666666.58896.peg.1682_org1, 6666666.58896.peg.2105_org1, 6666666.58896.peg.2311_org1, 6666666.58896.peg.1158_org1, 6666666.58896.peg.3153_org1, 6666666.58896.peg.5043_org1, 6666666.58896.peg.1109_org1, 6666666.58896.peg.3154_org1, 6666666.58896.peg.5042_org1, 6666666.58896.peg.1860_org1, 6666666.58896.peg.1944_org1, 6666666.58896.peg.1942_org1, 6666666.58896.peg.3940_org1, 644042.15.peg.3026_org2, 644042.15.peg.291_org2, 644042.15.peg.539_org2, 644042.15.peg.1447_org2, 644042.15.peg.540_org2, 644042.15.peg.1448_org2, 644042.15.peg.1925_org2, 644042.15.peg.274_org2, 644042.15.peg.196_org2, 644042.15.peg.1434_org2, 644042.15.peg.2385_org2, 644042.15.peg.2518_org2, 644042.15.peg.158_org2, 644042.15.peg.159_org2, 644042.15.peg.156_org2, 644042.15.peg.157_org2, 644042.15.peg.742_org2, 644042.15.peg.741_org2, 644042.15.peg.1763_org2, 644042.15.peg.442_org2, 644042.15.peg.2017_org2, 644042.15.peg.315_org2, 644042.15.peg.1076_org2, 644042.15.peg.1847_org2, 644042.15.peg.925_org2, 644042.15.peg.2752_org2, 644042.15.peg.2152_org2, 644042.15.peg.2150_org2, 644042.15.peg.2753_org2, 644042.15.peg.682_org2, 644042.15.peg.2966_org2, 644042.15.peg.724_org2, 644042.15.peg.2968_org2, 644042.15.peg.721_org2, 644042.15.peg.2178_org2, 644042.15.peg.723_org2

Subsystem: Pyruvate metabolism